Path2Models BMID000000140769: Thiamine metabolism
Organism: Shigella flexneri 2a str. 2457T
13 reactions and 17 genes.
The model assigns no subsystems; reactions are grouped by the KEGG pathway of their KEGG reaction, so a group may be only a fragment of its pathway. Arrows are two-way because the pipeline did not curate directions.

1. L-cysteine:[ThiI] sulfurtransferase, EC 2.8.1.7
   L-cysteine zwitterion + [Enzyme]-cysteine <=> L-alanine zwitterion + [Enzyme]-S-sulfanylcysteine  (intracellular)
   Genes: S1842 or S2749

2. R07461
   [Enzyme]-S-sulfanylcysteine + C15813 <=> C15814  (intracellular)
   Genes: S0368

3. ATP:4-methyl-5-(2-hydroxyethyl)-thiazole 2-phosphotransferase, EC 2.7.1.50
   H(+) + ADP + 4-methyl-5-(2-phosphonatooxyethyl)thiazole(2-) <=> ATP + 5-(2-hydroxyethyl)-4-methylthiazole  (intracellular)
   Genes: S2291 or MetaCyc_THIM_MONOMER

4. ATP:4-amino-2-methyl-5-phosphomethylpyrimidine phosphotransferase, EC 2.7.4.7
   2-Methyl-4-amino-5-hydroxymethylpyrimidine diphosphate + ADP <=> ATP + 4-amino-2-methyl-5-phosphonatomethylpyrimidine(2-)  (intracellular)
   Genes: S2290 or MetaCyc_THID_MONOMER

5. ATP:4-amino-5-hydroxymethyl-2-methylpyrimidine 5-phosphotransferase, EC 2.7.1.49
   H(+) + ADP + 4-amino-2-methyl-5-phosphonatomethylpyrimidine(2-) <=> ATP + 4-amino-5-hydroxymethyl-2-methylpyrimidine  (intracellular)
   Genes: S2290 or MetaCyc_PDXK_MONOMER

6. R03472
   4-amino-5-hydroxymethyl-2-methylpyrimidine <=> 5-amino-1-(5-phosphonato-D-ribosyl)imidazol-3-ium  (intracellular)
   Genes: S3669

7. 2-methyl-4-amino-5-hydroxymethylpyrimidine-diphosphate:4-methyl-5-(2-phosphoethyl)-thiazole 2-methyl-4-aminopyridine-5-methenyltransferase, EC 2.5.1.3
   H(+) + 2-Methyl-4-amino-5-hydroxymethylpyrimidine diphosphate + 4-methyl-5-(2-phosphonatooxyethyl)thiazole(2-) <=> diphosphate(3-) + thiamine(1+) monophosphate(2-)  (intracellular)
   Genes: S3670 or MetaCyc_THIE_MONOMER

8. ATP:[ThiS] adenylyltransferase, EC 2.7.7.73
   diphosphate(3-) + C15813 <=> C15810 + ATP  (intracellular)
   Genes: S3671

9. ATP:thiamin-phosphate phosphotransferase, EC 2.7.4.16
   ATP + thiamine(1+) monophosphate(2-) <=> ADP + Thiamine diphosphate  (intracellular)
   Genes: S0362 or MetaCyc_THIL_MONOMER

10. Thiamin diphosphate phosphohydrolase, EC 3.6.1.15
   H2O + Thiamine diphosphate <=> H(+) + thiamine(1+) monophosphate(2-) + phosphate  (intracellular)
   Genes: S0362

11. ATP:thiamine phosphotransferase, EC 2.7.1.89
   H(+) + thiamine(1+) monophosphate(2-) + ADP <=> ATP + Thiamine  (intracellular)
   Genes: S1190

12. thiamin monophosphate phosphohydrolase, EC 3.1.3.-
   H2O + thiamine(1+) monophosphate(2-) <=> phosphate + Thiamine  (intracellular)
   Genes: S1190

13. 1-Deoxy-D-xylulose-5-phosphate pyruvate-lyase (carboxylating), EC 2.2.1.7
   H(+) + pyruvate + D-glyceraldehyde 3-phosphate <=> CO(2) + 1-deoxy-D-xylulose 5-phosphate(2-)  (intracellular)
   Genes: S0365 or MetaCyc_DXS_MONOMER